One subsystem of S1SBMLmodel (Benjamin-Reyes-S/Microbiome_Knowledge_Graph_Use_Cases), a genome-scale metabolic model of Homo sapiens: 3 reactions and 4 genes.

1. G6PPer alpha-D-Glucose 6-phosphate + H2O --> alpha-D-Glucose + Orthophosphate, EC 3.1.3.9, 3.1.3.2, 3.1.3.25, 3.1.3.58
   H2O + D-Glucose 6-phosphate -> Orthophosphate + D-Glucose  (cytosol)
   Genes: G6PC1 Closed in the default model.

2. FBP beta-D-Fructose 1,6-bisphosphate + H2O --> beta-D-Fructose 6-phosphate + Orthophosphate, EC 3.1.3.11
   H2O + D-Fructose 1,6-bisphosphate -> Orthophosphate + D-Fructose 6-phosphate  (cytosol)
   Genes: FBP1 or FBP2 Closed in the default model.

3. PEPCK GTP + oxaloacetate --> GDP + phosphoenolpyruvate + CO2, EC 4.1.1.32
   Oxaloacetate + GTP -> CO2 + Phosphoenolpyruvate + GDP  (cytosol)
   Genes: PCK1

Subsystem: Gluconeogenesis